# Nucleotide metabolism - Bacillus thuringiensis serovar kurstaki HD73
KEGG pathway btt01232
Organism: Bacillus thuringiensis serovar kurstaki HD73 (Prokaryotes > Bacteria > Bacilli > Bacillus)
The steps and any description are KEGG's general ones. This genome's genes are matched to them by orthology.
Class: Pathway map

Deoxyribonucleotide biosynthesis, ADP/GDP/CDP/UDP => dATP/dGTP/dCTP/dUTP (module M00053, complete in this genome)
1. ADP => dADP. dADP + Thioredoxin disulfide + H2O <=> Thioredoxin + ADP (R02017, EC 1.17.4.1). Catalysed by ribonucleoside-diphosphate reductase alpha chain: HD73_1583; ribonucleoside-diphosphate reductase beta chain: HD73_1584.
2. dADP <=> dATP. ATP + dADP <=> ADP + dATP (R01137, EC 2.7.4.6). Catalysed by nucleoside-diphosphate kinase: HD73_1744.
3. New starting compound: GDP => dGDP. dGDP + Thioredoxin disulfide + H2O <=> GDP + Thioredoxin (R02019, EC 1.17.4.1). Catalysed by ribonucleoside-diphosphate reductase alpha chain: HD73_1583; ribonucleoside-diphosphate reductase beta chain: HD73_1584.
4. dGDP <=> dGTP. ATP + dGDP <=> ADP + dGTP (R01857, EC 2.7.4.6). Catalysed by nucleoside-diphosphate kinase: HD73_1744.
5. New starting compound: CDP => dCDP. dCDP + Thioredoxin disulfide + H2O <=> Thioredoxin + CDP (R02024, EC 1.17.4.1). Catalysed by ribonucleoside-diphosphate reductase alpha chain: HD73_1583; ribonucleoside-diphosphate reductase beta chain: HD73_1584.
6. dCDP <=> dCTP. ATP + dCDP <=> ADP + dCTP (R02326, EC 2.7.4.6). Catalysed by nucleoside-diphosphate kinase: HD73_1744.
7. New starting compound: UDP <=> dUDP. dUDP + Thioredoxin disulfide + H2O <=> Thioredoxin + UDP (R02018, EC 1.17.4.1). Catalysed by ribonucleoside-diphosphate reductase alpha chain: HD73_1583; ribonucleoside-diphosphate reductase beta chain: HD73_1584.
8. dUDP <=> dUTP. ATP + dUDP <=> ADP + dUTP (R02331, EC 2.7.4.6). Catalysed by nucleoside-diphosphate kinase: HD73_1744.

Guanine ribonucleotide biosynthesis, IMP => GDP,GTP (module M00050, complete in this genome)
1. IMP => Xanthosine 5'-phosphate. IMP + NAD+ + H2O <=> Xanthosine 5'-phosphate + NADH + H+ (R01130, EC 1.1.1.205). Catalysed by IMP dehydrogenase: HD73_0009.
2. Xanthosine 5'-phosphate => GMP. ATP + Xanthosine 5'-phosphate + Ammonia <=> AMP + Diphosphate + GMP (R01230, EC 6.3.5.2). Catalysed by GMP synthase (glutamine-hydrolysing): HD73_0247. Alternatively: ATP + Xanthosine 5'-phosphate + L-Glutamine + H2O <=> AMP + Diphosphate + GMP + L-Glutamate (R01231, EC 6.3.5.2). Catalysed by GMP synthase (glutamine-hydrolysing): HD73_0247.
3. GMP <=> GDP. ATP + GMP <=> ADP + GDP (R00332, EC 2.7.4.8). Catalysed by guanylate kinase: HD73_4156.
4. GDP <=> GTP. ATP + GDP <=> ADP + GTP (R00330, EC 2.7.4.6). Catalysed by nucleoside-diphosphate kinase: HD73_1744.

Pyrimidine ribonucleotide biosynthesis, UMP => UDP/UTP,CDP/CTP (module M00052, complete in this genome)
1. UMP <=> UDP. ATP + UMP <=> ADP + UDP (R00158, EC 2.7.4.22). Catalysed by uridylate kinase: HD73_1981, HD73_4108.
2. UDP <=> UTP. ATP + UDP <=> ADP + UTP (R00156, EC 2.7.4.6). Catalysed by nucleoside-diphosphate kinase: HD73_1744.
3. UTP => CTP. ATP + UTP + Ammonia <=> ADP + Orthophosphate + CTP (R00571, EC 6.3.4.2). Catalysed by CTP synthase: HD73_5745. Alternatively: ATP + UTP + L-Glutamine + H2O <=> ADP + Orthophosphate + CTP + L-Glutamate (R00573, EC 6.3.4.2). Catalysed by CTP synthase: HD73_5745.
4. CTP <=> CDP. ATP + CDP <=> ADP + CTP (R00570, EC 2.7.4.6). Catalysed by nucleoside-diphosphate kinase: HD73_1744.

Adenine ribonucleotide biosynthesis, IMP => ADP,ATP (module M00049, complete in this genome)
1. IMP => N6-(1,2-Dicarboxyethyl)-AMP. GTP + IMP + L-Aspartate <=> GDP + Orthophosphate + N6-(1,2-Dicarboxyethyl)-AMP (R01135, EC 6.3.4.4). Catalysed by adenylosuccinate synthase: HD73_5884.
2. N6-(1,2-Dicarboxyethyl)-AMP => AMP. N6-(1,2-Dicarboxyethyl)-AMP <=> Fumarate + AMP (R01083, EC 4.3.2.2). Catalysed by adenylosuccinate lyase: HD73_0333.
3. AMP <=> ADP. ATP + AMP <=> 2 ADP (R00127, EC 2.7.4.3). Catalysed by adenylate kinase: HD73_0131.
4. ADP <=> ATP. ATP + NDP <=> ADP + Nucleoside triphosphate (R00331, EC 2.7.4.6). Catalysed by nucleoside-diphosphate kinase: HD73_1744.

Pyrimidine deoxyribonucleotide biosynthesis, UDP => dTTP (module M00938, partly present)
1. UDP <=> dUDP. Reaction R02018 (HD73_1583, HD73_1584), as in step 7 of module M00053.
2. dUDP <=> dUTP. Reaction R02331 (HD73_1744), as in step 8 of module M00053.
3. dUTP => dUMP. Reaction R02100. No gene is listed for this step.
4. dUMP => dTMP. dUMP + 5,10-Methylenetetrahydrofolate <=> Dihydrofolate + dTMP (R02101, EC 2.1.1.45). Catalysed by thymidylate synthase: HD73_2477.
5. dTMP => dTDP. ATP + dTMP <=> ADP + dTDP (R02094, EC 2.7.4.9). Catalysed by dTMP kinase: HD73_0028.
6. dTDP <=> dTTP. ATP + dTDP <=> ADP + dTTP (R02093, EC 2.7.4.6). Catalysed by nucleoside-diphosphate kinase: HD73_1744.

Adenine ribonucleotide degradation, AMP => Urate (module M00958, partly present)
1. AMP => IMP. Reaction R00181. No gene is listed for this step.
2. IMP => Inosine. IMP + H2O <=> Inosine + Orthophosphate (R01126, EC 3.1.3.5). Catalysed by 5'-nucleotidase: HD73_3977, HD73_4401, HD73_5347; 5'-nucleotidase / UDP-sugar diphosphatase: HD73_2848.
3. From the substrate of step 1: AMP => Adenosine. AMP + H2O <=> Adenosine + Orthophosphate (R00183, EC 3.1.3.5). Catalysed by 5'-nucleotidase: HD73_3977, HD73_4401, HD73_5347; 5'-nucleotidase / UDP-sugar diphosphatase: HD73_2848.
4. Adenosine => Inosine. Adenosine + H2O <=> Inosine + Ammonia (R01560, EC 3.5.4.4). Catalysed by purine-nucleoside/S-methyl-5'-thioadenosine phosphorylase / adenosine deaminase: HD73_4185.
5. Inosine <=> Hypoxanthine. Inosine + Orthophosphate <=> Hypoxanthine + alpha-D-Ribose 1-phosphate (R01863, EC 2.4.2.1). Catalysed by purine-nucleoside phosphorylase: HD73_4386; purine-nucleoside phosphorylase: HD73_1692; purine-nucleoside/S-methyl-5'-thioadenosine phosphorylase / adenosine deaminase: HD73_4185.
6. Hypoxanthine => Xanthine. Reaction R01768 or R01769. No gene is listed for this step.
7. Xanthine => Urate. Reaction R02103 or R02107. No gene is listed for this step.

Guanine ribonucleotide degradation, GMP => Urate (module M00959, partly present)
1. GMP => Guanosine. GMP + H2O <=> Guanosine + Orthophosphate (R01227, EC 3.1.3.5). Catalysed by 5'-nucleotidase: HD73_3977, HD73_4401, HD73_5347; 5'-nucleotidase / UDP-sugar diphosphatase: HD73_2848.
2. Guanosine <=> Guanine. Guanosine + Orthophosphate <=> Guanine + alpha-D-Ribose 1-phosphate (R02147, EC 2.4.2.1). Catalysed by purine-nucleoside phosphorylase: HD73_4386; purine-nucleoside phosphorylase: HD73_1692; purine-nucleoside/S-methyl-5'-thioadenosine phosphorylase / adenosine deaminase: HD73_4185.
3. Guanine => Xanthine. Reaction R01676. No gene is listed for this step.
4. Xanthine => Urate. Reaction R02103 or R02107. No gene is listed for this step.

Further reactions
- Adenine <=> AMP. AMP + Diphosphate <=> Adenine + 5-Phospho-alpha-D-ribose 1-diphosphate (R00190, EC 2.4.2.7). Catalysed by adenine phosphoribosyltransferase: HD73_4717.
- Adenine => Hypoxanthine. Adenine + H2O <=> Hypoxanthine + Ammonia (R01244, EC 3.5.4.2). Catalysed by adenine deaminase: HD73_2951.
- Hypoxanthine => IMP. IMP + Diphosphate <=> Hypoxanthine + 5-Phospho-alpha-D-ribose 1-diphosphate (R01132, EC 2.4.2.8). Catalysed by hypoxanthine phosphoribosyltransferase: HD73_0063, HD73_5130.
- GMP => IMP. IMP + Ammonia + NADP+ <=> GMP + NADPH + H+ (R01134, EC 1.7.1.7). Catalysed by GMP reductase: HD73_5871.
- Deoxyguanosine => dGMP. ATP + Deoxyguanosine <=> ADP + dGMP (R01967, EC 2.7.1.113). Catalysed by deoxyguanosine kinase: HD73_0016.
- dGMP => Deoxyguanosine. dGMP + H2O <=> Deoxyguanosine + Orthophosphate (R01968, EC 3.1.3.5). Catalysed by 5'-nucleotidase: HD73_3977, HD73_4401, HD73_5347; 5'-nucleotidase / UDP-sugar diphosphatase: HD73_2848.
- Deoxyguanosine <=> Guanine. Deoxyguanosine + Orthophosphate <=> Guanine + 2-Deoxy-D-ribose 1-phosphate (R01969, EC 2.4.2.1). Catalysed by purine-nucleoside phosphorylase: HD73_4386; purine-nucleoside phosphorylase: HD73_1692.
- Guanine => GMP. GMP + Diphosphate <=> Guanine + 5-Phospho-alpha-D-ribose 1-diphosphate (R01229, EC 2.4.2.22, 2.4.2.8). Catalysed by hypoxanthine phosphoribosyltransferase: HD73_0063, HD73_5130; xanthine phosphoribosyltransferase: HD73_1799.
- dGMP <=> dGDP. ATP + dGMP <=> ADP + dGDP (R02090, EC 2.7.4.8). Catalysed by guanylate kinase: HD73_4156.
- Uracil => UMP. UMP + Diphosphate <=> Uracil + 5-Phospho-alpha-D-ribose 1-diphosphate (R00966, EC 2.4.2.9). Catalysed by uracil phosphoribosyltransferase: HD73_5722; pyrimidine operon attenuation protein / uracil phosphoribosyltransferase: HD73_4175.
- UMP => Uridine. UMP + H2O <=> Uridine + Orthophosphate (R00963, EC 3.1.3.5). Catalysed by 5'-nucleotidase: HD73_3977, HD73_4401, HD73_5347; 5'-nucleotidase / UDP-sugar diphosphatase: HD73_2848.
- Uridine => UMP. ATP + Uridine <=> ADP + UMP (R00964, EC 2.7.1.48). Catalysed by uridine kinase: HD73_2913, HD73_2978, HD73_3461, HD73_4690.
- Uridine => UMP. GTP + Uridine <=> GDP + UMP (R00968, EC 2.7.1.48). Catalysed by uridine kinase: HD73_2913, HD73_2978, HD73_3461, HD73_4690.
- Uridine <=> Uracil. Uridine + Orthophosphate <=> Uracil + alpha-D-Ribose 1-phosphate (R01876, EC 2.4.2.2). Catalysed by pyrimidine-nucleoside phosphorylase: HD73_2063, HD73_4385.
- CMP => Cytidine. CMP + H2O <=> Cytidine + Orthophosphate (R00511, EC 3.1.3.5). Catalysed by 5'-nucleotidase: HD73_3977, HD73_4401, HD73_5347; 5'-nucleotidase / UDP-sugar diphosphatase: HD73_2848.
- Cytidine => CMP. ATP + Cytidine <=> ADP + CMP (R00513, EC 2.7.1.48). Catalysed by uridine kinase: HD73_2913, HD73_2978, HD73_3461, HD73_4690.
- CMP <=> CDP. ATP + CMP <=> ADP + CDP (R00512, EC 2.7.4.25). Catalysed by CMP/dCMP kinase: HD73_1726.
- Cytidine => CMP. GTP + Cytidine <=> GDP + CMP (R00517, EC 2.7.1.48). Catalysed by uridine kinase: HD73_2913, HD73_2978, HD73_3461, HD73_4690.
- Cytidine => Uridine. Cytidine + H2O <=> Uridine + Ammonia (R01878, EC 3.5.4.5). Catalysed by cytidine deaminase: HD73_2064, HD73_4606.
- Cytidine <=> Cytosine. Cytidine + Orthophosphate <=> Cytosine + alpha-D-Ribose 1-phosphate (R02296, EC 2.4.2.2). Catalysed by pyrimidine-nucleoside phosphorylase: HD73_2063, HD73_4385.
- dCMP => dUMP. dCMP + H2O <=> dUMP + Ammonia (R01663, EC 3.5.4.12). Catalysed by dCMP deaminase: HD73_4632.
- dUMP => dUDP. ATP + dUMP <=> ADP + dUDP (R02098, EC 2.7.4.9). Catalysed by dTMP kinase: HD73_0028.
- dUMP => Deoxyuridine. dUMP + H2O <=> Deoxyuridine + Orthophosphate (R02102, EC 3.1.3.5). Catalysed by 5'-nucleotidase: HD73_3977, HD73_4401, HD73_5347; 5'-nucleotidase / UDP-sugar diphosphatase: HD73_2848.
- Deoxyuridine => dUMP. ATP + Deoxyuridine <=> ADP + dUMP (R02099, EC 2.7.1.21). Catalysed by thymidine kinase: HD73_5737.
- dCMP => Deoxycytidine. dCMP + H2O <=> Deoxycytidine + Orthophosphate (R01664, EC 3.1.3.5). Catalysed by 5'-nucleotidase: HD73_3977, HD73_4401, HD73_5347; 5'-nucleotidase / UDP-sugar diphosphatase: HD73_2848.
- Deoxycytidine => dCMP. ATP + Deoxycytidine <=> ADP + dCMP (R01666, EC 2.7.1.74). Catalysed by deoxyadenosine/deoxycytidine kinase: HD73_0015.
- dCMP <=> dCDP. ATP + dCMP <=> ADP + dCDP (R01665, EC 2.7.4.25). Catalysed by CMP/dCMP kinase: HD73_1726.
- Deoxycytidine => Deoxyuridine. Deoxycytidine + H2O <=> Deoxyuridine + Ammonia (R02485, EC 3.5.4.5). Catalysed by cytidine deaminase: HD73_2064, HD73_4606.
- dTMP => Thymidine. dTMP + H2O <=> Thymidine + Orthophosphate (R01569, EC 3.1.3.5). Catalysed by 5'-nucleotidase: HD73_3977, HD73_4401, HD73_5347; 5'-nucleotidase / UDP-sugar diphosphatase: HD73_2848.
- Thymidine => dTMP. ATP + Thymidine <=> ADP + dTMP (R01567, EC 2.7.1.21). Catalysed by thymidine kinase: HD73_5737.
- Thymidine <=> Thymine. Thymidine + Orthophosphate <=> Thymine + 2-Deoxy-D-ribose 1-phosphate (R01570, EC 2.4.2.2). Catalysed by pyrimidine-nucleoside phosphorylase: HD73_2063, HD73_4385.
- dTTP => dTMP. dTTP + H2O <=> dTMP + Diphosphate (R11323, EC 3.6.1.-). Catalysed by nucleoside triphosphate pyrophosphatase: HD73_4762.
- Inosine => Hypoxanthine. Inosine + H2O <=> Hypoxanthine + D-Ribose (R01770, EC 3.2.2.1). Catalysed by purine nucleosidase: HD73_3089, HD73_3823, HD73_5466.
- Adenosine => Adenine. Adenosine + H2O <=> Adenine + D-Ribose (R01245, EC 3.2.2.1). Catalysed by purine nucleosidase: HD73_3089, HD73_3823, HD73_5466.
- Adenosine <=> Adenine. Adenosine + Orthophosphate <=> Adenine + alpha-D-Ribose 1-phosphate (R01561, EC 2.4.2.1). Catalysed by purine-nucleoside phosphorylase: HD73_4386; purine-nucleoside phosphorylase: HD73_1692; purine-nucleoside/S-methyl-5'-thioadenosine phosphorylase / adenosine deaminase: HD73_4185.
- Xanthine => Xanthosine 5'-phosphate. Xanthosine 5'-phosphate + Diphosphate <=> Xanthine + 5-Phospho-alpha-D-ribose 1-diphosphate (R02142, EC 2.4.2.22, 2.4.2.8). Catalysed by hypoxanthine phosphoribosyltransferase: HD73_0063, HD73_5130; xanthine phosphoribosyltransferase: HD73_1799.
- Xanthosine 5'-phosphate => Xanthosine. Xanthosine 5'-phosphate + H2O <=> Xanthosine + Orthophosphate (R02719, EC 3.1.3.5). Catalysed by 5'-nucleotidase: HD73_3977, HD73_4401, HD73_5347; 5'-nucleotidase / UDP-sugar diphosphatase: HD73_2848.
- Xanthosine => Xanthine. Xanthosine + H2O <=> Xanthine + D-Ribose (R02143, EC 3.2.2.1). Catalysed by purine nucleosidase: HD73_3089, HD73_3823, HD73_5466.
- Xanthosine <=> Xanthine. Xanthosine + Orthophosphate <=> Xanthine + alpha-D-Ribose 1-phosphate (R02297, EC 2.4.2.1). Catalysed by purine-nucleoside phosphorylase: HD73_4386; purine-nucleoside phosphorylase: HD73_1692.
- ATP => dATP. ATP + Formate <=> dATP + CO2 + H2O (R11634, EC 1.1.98.6). Catalysed by ribonucleoside-triphosphate reductase (formate): HD73_3877.
- GTP => dGTP. GTP + Formate <=> dGTP + CO2 + H2O (R11633, EC 1.1.98.6). Catalysed by ribonucleoside-triphosphate reductase (formate): HD73_3877.
- UTP => UMP. UTP + H2O <=> UMP + Diphosphate (R00662, EC 3.6.1.-). Catalysed by nucleoside triphosphate pyrophosphatase: HD73_4762.
- UTP => dUTP. UTP + Formate <=> dUTP + CO2 + H2O (R11635, EC 1.1.98.6). Catalysed by ribonucleoside-triphosphate reductase (formate): HD73_3877.
- CTP => CMP. CTP + H2O <=> CMP + Diphosphate (R00515, EC 3.6.1.-). Catalysed by nucleoside triphosphate pyrophosphatase: HD73_4762.
- CTP => dCTP. CTP + Formate <=> dCTP + CO2 + H2O (R11636, EC 1.1.98.6). Catalysed by ribonucleoside-triphosphate reductase (formate): HD73_3877.
- Guanosine => Guanine. Guanosine + H2O <=> Guanine + D-Ribose (R01677, EC 3.2.2.1). Catalysed by purine nucleosidase: HD73_3089, HD73_3823, HD73_5466.
- XTP => Xanthosine 5'-phosphate. XTP + H2O <=> Xanthosine 5'-phosphate + Diphosphate (R02720, EC 3.6.1.66). Catalysed by XTP/dITP diphosphohydrolase: HD73_4787.
- dIDP <=> dITP. ATP + dIDP <=> ADP + dITP (R03530, EC 2.7.4.6). Catalysed by nucleoside-diphosphate kinase: HD73_1744.
- dITP => 2'-Deoxyinosine 5'-phosphate. dITP + H2O <=> 2'-Deoxyinosine 5'-phosphate + Diphosphate (R03531, EC 3.6.1.66). Catalysed by XTP/dITP diphosphohydrolase: HD73_4787.
- 2'-Deoxyinosine 5'-phosphate => Deoxyinosine. 2'-Deoxyinosine 5'-phosphate + H2O <=> Deoxyinosine + Orthophosphate (R12958, EC 3.1.3.5). Catalysed by 5'-nucleotidase: HD73_3977, HD73_4401, HD73_5347; 5'-nucleotidase / UDP-sugar diphosphatase: HD73_2848.
- Deoxyinosine <=> Hypoxanthine. Deoxyinosine + Orthophosphate <=> Hypoxanthine + 2-Deoxy-D-ribose 1-phosphate (R02748, EC 2.4.2.1). Catalysed by purine-nucleoside phosphorylase: HD73_4386; purine-nucleoside phosphorylase: HD73_1692.
- XTP => XDP. XTP + H2O <=> XDP + Orthophosphate (R12589, EC 3.6.1.73). Catalysed by inosine/xanthosine triphosphatase: HD73_5004.
- ITP => IDP. ITP + H2O <=> IDP + Orthophosphate (R00719, EC 3.6.1.73). Catalysed by inosine/xanthosine triphosphatase: HD73_5004.
- IDP <=> ITP. ATP + IDP <=> ADP + ITP (R00722, EC 2.7.4.6). Catalysed by nucleoside-diphosphate kinase: HD73_1744.
- dAMP <=> dADP. ATP + dAMP <=> ADP + dADP (R01547, EC 2.7.4.3). Catalysed by adenylate kinase: HD73_0131.
- dAMP => Deoxyadenosine. dAMP + H2O <=> Deoxyadenosine + Orthophosphate (R02088, EC 3.1.3.5). Catalysed by 5'-nucleotidase: HD73_3977, HD73_4401, HD73_5347; 5'-nucleotidase / UDP-sugar diphosphatase: HD73_2848.
- Deoxyadenosine => dAMP. ATP + Deoxyadenosine <=> ADP + dAMP (R02089, EC 2.7.1.76). Catalysed by deoxyadenosine/deoxycytidine kinase: HD73_0015.
- Deoxyadenosine <=> Adenine. Deoxyadenosine + Orthophosphate <=> Adenine + 2-Deoxy-D-ribose 1-phosphate (R02557, EC 2.4.2.1). Catalysed by purine-nucleoside phosphorylase: HD73_4386; purine-nucleoside phosphorylase: HD73_1692.

Modules complete in this genome
- Adenine ribonucleotide biosynthesis, IMP => ADP,ATP (M00049)
- Guanine ribonucleotide biosynthesis, IMP => GDP,GTP (M00050)
- Pyrimidine ribonucleotide biosynthesis, UMP => UDP/UTP,CDP/CTP (M00052)
- Deoxyribonucleotide biosynthesis, ADP/GDP/CDP/UDP => dATP/dGTP/dCTP/dUTP (M00053)
